Pentose phosphate pathway in Lactiplantibacillus plantarum
Subsystem of Lactobacillus plantarum strain Nizo2264 (Tjmoutinho/Lactobacillus), a genome-scale metabolic model of Lactiplantibacillus plantarum. It holds 13 reactions and 20 genes.
The model file names no subsystems; reactions are grouped by the subsystem or pathway that their identifiers have in BiGG, VMH, KEGG or MetaCyc, so a group may be only a fragment of its pathway.

1. ATP:D-ribose 5-phosphotransferase (rxn00772_c), EC 2.7.1.15
   ATP + D-Ribose <=> ADP + H+ + ribose-5-phosphate  (cytosol)
   Genes: 1590_._238_._peg_._1416 or 1590_._238_._peg_._962

2. ATP:D-ribose-5-phosphate diphosphotransferase (rxn00770_c), EC 2.7.6.1
   ATP + ribose-5-phosphate <=> AMP + H+ + PRPP  (cytosol)
   Genes: 1590_._238_._peg_._2532 or 1590_._238_._peg_._387

3. Sedoheptulose-7-phosphate:D-glyceraldehyde-3-phosphate glycolaldehyde transferase (rxn01200_c), EC 2.2.1.1
   Glyceraldehyde3-phosphate + Sedoheptulose7-phosphate <=> ribose-5-phosphate + D-Xylulose5-phosphate  (cytosol)
   Genes: 1590_._238_._peg_._1499 or 1590_._238_._peg_._2330

4. D-Ribose 1,5-phosphomutase (rxn00778_c), EC 5.4.2.2, 5.4.2.7
   Ribose 1-phosphate <=> ribose-5-phosphate  (cytosol)
   Genes: 1590_._238_._peg_._1368 or 1590_._238_._peg_._690

5. D-Ribulose-5-phosphate 3-epimerase (rxn01116_c), EC 5.1.3.1
   D-Ribulose5-phosphate <=> D-Xylulose5-phosphate  (cytosol)
   Genes: (1590_._238_._peg_._1085 or 1590_._238_._peg_._1497) or 1590_._238_._peg_._520

6. D-Xylulose 5-phosphate D-glyceraldehyde-3-phosphate-lyase (adding phosphate; acetyl-phosphate-forming) (rxn01187_c), EC 4.1.2.22, 4.1.2.9
   Phosphate + D-Xylulose5-phosphate => H2O + Glyceraldehyde3-phosphate + Acetylphosphate  (cytosol)
   Genes: 1590_._238_._peg_._1486 or 1590_._238_._peg_._2134

7. sedoheptulose-7-phosphate:D-glyceraldehyde-3-phosphate glyceronetransferase (rxn01333_c), EC 2.2.1.2
   Glyceraldehyde3-phosphate + Sedoheptulose7-phosphate <=> D-fructose-6-phosphate + D-Erythrose4-phosphate  (cytosol)
   Genes: 1590_._238_._peg_._1498

8. ATP:2-dehydro-3-deoxy-D-gluconate 6-phosphotransferase (rxn01123_c), EC 2.7.1.178, 2.7.1.45
   ATP + 2-keto-3-deoxygluconate <=> ADP + H+ + 2-Keto-3-deoxy-6-phosphogluconate  (cytosol)
   Genes: 1590_._238_._peg_._736

9. Deoxyribokinase (rxn01987_c), EC 2.7.1.15
   ADP + H+ + deoxyribose-5-phosphate <=> ATP + Thyminose  (cytosol)
   Genes: 1590_._238_._peg_._1416 or 1590_._238_._peg_._962

10. ATP:D-Gluconate 6-phosphotransferase (rxn01275_c), EC 2.7.1.12
   ATP + GLCN <=> ADP + H+ + 6-Phospho-D-gluconate  (cytosol)
   Genes: 1590_._238_._peg_._474 or 1590_._238_._peg_._474

11. 6-Phospho-D-gluconate:NADP+ 2-oxidoreductase (decarboxylating) (rxn01115_c), EC 1.1.1.351, 1.1.1.44
   NADP + 6-Phospho-D-gluconate => NADPH + CO2 + D-Ribulose5-phosphate  (cytosol)
   Genes: 1590_._238_._peg_._1159 or 1590_._238_._peg_._473

12. beta-D-Glucose-6-phosphate:NADP+ 1-oxoreductase (rxn01975_c), EC 1.1.1.49
   NADP + beta-D-Glucose 6-phosphate <=> NADPH + H+ + 6-phospho-D-glucono-1-5-lactone  (cytosol)
   Genes: 1590_._238_._peg_._2153

13. 6-Phospho-D-glucono-1,5-lactone lactonohydrolase (rxn01476_c), EC 3.1.1.31
   H2O + 6-phospho-D-glucono-1-5-lactone => H+ + 6-Phospho-D-gluconate  (cytosol)
   Genes: 1590_._238_._peg_._431